One subsystem of Gut microbiome atlas model msp_0131, a genome-scale metabolic model of Phascolarctobacterium faecium (metagenomic species pangenome msp_0131): 8 reactions.
The model file names no subsystems; reactions are grouped by the subsystem or pathway that their identifiers have in BiGG, VMH, KEGG or MetaCyc, so a group may be only a fragment of its pathway.

1. UDP-N-acetylmuramoyl-L-alanyl-D-glutamyl-L-lysine:alanyl-D-alanine, EC 6.3.2.10
   ATP + Ala-Ala + UDP-N-acetylmuramoyl-L-alanyl-D-glutamyl-L-lysine => ADP + Phosphate + H+ + UDP-N-acetylmuramoyl-L-alanyl-D-glutamyl-L-lysyl-D-alanyl-D-alanine  (cytosol)

2. UDP-N-acetylmuramoyl-L-alanyl-D-glutamyl-L-lysine:alanyl-D-alanine, EC 6.3.2.10
   ATP + Ala-Ala + UDP-N-acetylmuramoyl-L-alanyl-gamma-D-glutamyl-L-lysine => ADP + Phosphate + H+ + UDPMurAc(oyl-L-Ala-D-gamma-Glu-L-Lys-D-Ala-D-Ala)  (cytosol)

3. UDPMurAc(oyl-L-Ala-D-gamma-Glu-L-Lys-D-Ala-D-Ala):undecaprenyl-, EC 2.7.8.13
   Undecaprenylphosphate + UDPMurAc(oyl-L-Ala-D-gamma-Glu-L-Lys-D-Ala-D-Ala) <=> UMP + MurAc(oyl-L-Ala-D-gamma-Glu-L-Lys-D-Ala-D-Ala)-diphospho- undecaprenol  (cytosol)

4. UDPMurAc(oyl-L-Ala-D-gamma-Glu-L-Lys-D-Ala-D-Ala):undecaprenyl-, EC 2.7.8.13
   Undecaprenylphosphate + UDP-N-acetylmuramoyl-L-alanyl-D-glutamyl-6-carboxy-L-lysyl-D-alanyl- D-alanine <=> UMP + Undecaprenyl-diphospho-N-acetylmuramoyl-L-alanyl-D-glutamyl-meso-2-6-diaminopimeloyl-D-alanyl-D-alanine  (cytosol)

5. UDP-N-acetylglucosamine-N-acetylmuramyl-(pentapeptide)pyrophosphoryl-undecaprenol N-acetylglucosamine transferase, EC 2.4.1.227
   UDP-N-acetylglucosamine + Undecaprenyl-diphospho-N-acetylmuramoyl-L-alanyl-D-glutamyl-meso-2-6-diaminopimeloyl-D-alanyl-D-alanine <=> UDP + Undecaprenyl-diphospho-N-acetylmuramoyl--N-acetylglucosamine-L-ala-D-glu-meso-2-6-diaminopimeloyl-D-ala-D-ala  (cytosol)

6. UDP-N-acetylglucosamine-N-acetylmuramyl-(pentapeptide)pyrophosphoryl-undecaprenol N-acetylglucosamine transferase, EC 2.4.1.227
   UDP-N-acetylglucosamine + MurAc(oyl-L-Ala-D-gamma-Glu-L-Lys-D-Ala-D-Ala)-diphospho- undecaprenol <=> UDP + Undecaprenyl-diphospho-N-acetylmuramoyl-(N-acetylglucosamine)-L-alanyl-gamma-D-glutamyl-L-lysyl-D-alanyl-D-alanine  (cytosol)

7. Undecaprenyl-diphospho-N-acetylmuramoyl-(N-acetylglucosamine)-, EC 6.3.1.2
   ATP + NH3 + Undecaprenyl-diphospho-N-acetylmuramoyl-(N-acetylglucosamine)-L-alanyl-gamma-D-glutamyl-L-lysyl-D-alanyl-D-alanine => ADP + Phosphate + H+ + Undecaprenyl-diphospho-N-acetylmuramoyl-(N-acetylglucosamine)-L-alanyl-D-isoglutaminyl-L-lysyl-D-alanyl-D-alanine  (cytosol)

8. Undecaprenyl-diphosphate phosphohydrolase, EC 3.6.1.27
   H2O + Bactoprenyl diphosphate => Phosphate + H+ + Undecaprenylphosphate  (cytosol)

Subsystem: Peptidoglycan biosynthesis